L-cysteine biosynthesis VII (from S-sulfo-L-cysteine) in an organism or community that the file does not name
Subsystem of C_symbiosum (DriesClose/Validation-PaRMMoSaHN), a genome-scale metabolic model of an organism or community that the file does not name. It holds 4 reactions and 1 gene.

1. acetyl-CoA:L-serine O-acetyltransferase, EC 2.3.1.30
   Acetyl-CoA + L-Serine -> CoA + O-Acetyl-L-serine  (cytosol)
   Genes: NOEMGP_15555

2. Glutathione:protein-disulfide oxidoreductase, EC 1.8.4.2
   2 GSH + Insulin <-> Oxidized glutathione + Insulin dithiol  (cytosol)

3. Glutathione:protein-disulfide oxidoreductase, EC 1.8.4.2
   Oxidized glutathione + Protein dithiol <-> 2 GSH + Protein disulfide  (cytosol)

4. glutaredoxin reductase, EC 1.8.4.2
   2 GSH + glutaredoxin (oxidized) <-> Oxidized glutathione + glutaredoxin (reduced)  (cytosol)